A KEGG organism pathway
Organism: Hydrogenophaga sp. BPS33 (Prokaryotes > Bacteria > Betaproteobacteria > Hydrogenophaga)
Projected from a reference pathway through KEGG orthologs, so not all of it need apply to this organism.

[Reactions]
* 2-Bromomaleylacetate => 2-Maleylacetate. 2-Bromomaleylacetate + NADH + H+ <=> 2-Maleylacetate + NAD+ + Bromide (R07781, EC 1.3.1.32). Catalysed by maleylacetate reductase: F9K07_13400, F9K07_31115.
* Bromoxynil => 3,5-Dibromo-4-hydroxybenzamide. Bromoxynil + H2O <=> 3,5-Dibromo-4-hydroxybenzamide (R07780, EC 4.2.1.84). Catalysed by nitrile hydratase subunit alpha: F9K07_07295; nitrile hydratase subunit beta: nthB (F9K07_07300).
* 3-Fluorocatechol => 2-Fluoro-cis,cis-muconate. 3-Fluorocatechol + Oxygen <=> 2-Fluoro-cis,cis-muconate (R08114, EC 1.13.11.1). Catalysed by catechol 1,2-dioxygenase: F9K07_21985.
* 5-Fluoromuconolactone => 2-Maleylacetate. 5-Fluoromuconolactone + H2O <=> 2-Maleylacetate + Hydrofluoric acid (R08120, EC 3.1.1.45). Catalysed by carboxymethylenebutenolidase: F9K07_10335.
* 4-Fluorocatechol => 3-Fluoro-cis,cis-muconate. 4-Fluorocatechol + Oxygen <=> 3-Fluoro-cis,cis-muconate (R08115, EC 1.13.11.1). Catalysed by catechol 1,2-dioxygenase: F9K07_21985.
* 3-Fluoro-cis,cis-muconate <=> 4-Fluoromuconolactone (R08116, EC 5.5.1.1). Catalysed by muconate cycloisomerase: F9K07_10865, F9K07_19210, F9K07_31110.
* 4-Fluoromuconolactone => 2-Maleylacetate. 4-Fluoromuconolactone + H2O <=> 2-Maleylacetate + Hydrofluoric acid (R08121, EC 3.1.1.45). Catalysed by carboxymethylenebutenolidase: F9K07_10335.

This pathway is Fluorobenzoate degradation - Hydrogenophaga sp. BPS33.
KEGG pathway hyn00364
Class: Metabolism > Xenobiotics biodegradation and metabolism
